Sulfur cycle - Erigeron canadensis (horseweed)
KEGG pathway ecad01320
Organism: Erigeron canadensis (horseweed) (Eukaryotes > Plants > Eudicots > Daisy family)
Derived from the reference map by orthology, which does not show that the pathway is active here.
Class: Pathway map

Assimilatory sulfate reduction, plants, sulfate => H2S (module M00987, complete in this genome)
(1) Sulfate => Adenylyl sulfate. ATP + Sulfate <=> Diphosphate + Adenylyl sulfate (R00529, EC 2.7.7.4). Catalysed by 3'-phosphoadenosine 5'-phosphosulfate synthase: 122595115, 122603353.
(2) Adenylyl sulfate => Sulfite. AMP + Sulfite + Glutathione disulfide <=> Adenylyl sulfate + 2 Glutathione (R05717, EC 1.8.4.9). Catalysed by adenylyl-sulfate reductase (glutathione): 122590947, 122595134.
(3) Sulfite => Hydrogen sulfide. Hydrogen sulfide + 6 Oxidized ferredoxin + 3 H2O <=> Sulfite + 6 Reduced ferredoxin + 6 H+ (R00859, EC 1.8.7.1). Catalysed by sulfite reductase (ferredoxin): 122604325.

Further reactions
* Adenylyl sulfate => 3'-Phosphoadenylyl sulfate. ATP + Adenylyl sulfate <=> ADP + 3'-Phosphoadenylyl sulfate (R00509, EC 2.7.1.25). Catalysed by adenylylsulfate kinase: 122578661, 122579797, 122603102; 3'-phosphoadenosine 5'-phosphosulfate synthase: 122595115, 122603353.
* Hydrogen sulfide => L-Cysteine. O-Acetyl-L-serine + Hydrogen sulfide <=> L-Cysteine + Acetate (R00897, EC 2.5.1.47). Catalysed by cysteine synthase: 122579042, 122586503, 122589714, 122596088, 122598182; L-3-cyanoalanine synthase/ cysteine synthase: 122591207.

Modules complete in this genome
* Cysteine biosynthesis, serine => cysteine (M00021)
* Assimilatory sulfate reduction, plants, sulfate => H2S (M00987)
